One subsystem of SRR9274778.asm1 (Gibbons-Lab/2021_microbiome_course_data), a genome-scale metabolic model of an organism or community that the file does not name: 4 reactions and 8 genes.
The model file names no subsystems; reactions are grouped by the subsystem or pathway that their identifiers have in BiGG, VMH, KEGG or MetaCyc, so a group may be only a fragment of its pathway.

1. FRD5, EC 1.3.99.1
   Fumarate + Menaquinol 6 => Menaquinone 6 + Succinate  (cytosol)
   Genes: k141_221_229

2. 2-oxoglutarate synthase (rev), EC 1.2.7.3
   2-Oxoglutarate + Coenzyme A + Oxidized ferredoxin => H+ + CO2 + Reduced ferredoxin + Succinyl-CoA  (cytosol)
   Genes: k141_221_97 and k141_221_98

3. Pyruvate carboxylase, EC 6.4.1.1
   ATP + Bicarbonate + Pyruvate => ADP + H+ + Oxaloacetate + Phosphate  (cytosol)
   Genes: k141_131_293 or k141_189_27 or k141_74_2 or (k141_131_293 and k141_74_3)

4. Pyruvate dehydrogenase (dihydrolipoamide dehydrogenase) reversible, EC 1.8.1.4
   Dihydrolipoamide + Nicotinamide adenine dinucleotide => H+ + Lipoamide + Nicotinamide adenine dinucleotide - reduced  (cytosol)
   Genes: k141_221_224

Subsystem: TCA cycle